AGORA 1.03 Edwardsiella tarda FL6-60: Exchange/demand reaction
Organism: Edwardsiella tarda FL6-60
181 reactions and 99 genes.

1. Demand for ATP, Cytosolic (DM_atp_c_)
   ATP + H2O → ADP + H+ + phosphate  (cytosol)

2. exchange reaction for Pyridoxamine (EX_pydam(e))
   Pyridoxamine ⇌  (extracellular space)
   Genes: 6666666.59001.peg.1581

3. exchange reaction for Pyridoxal (EX_pydx(e))
   Pyridoxal ⇌  (extracellular space)
   Genes: 6666666.59001.peg.1581

4. exchange reaction for Pyridoxine (EX_pydxn(e))
   Pyridoxine ⇌  (extracellular space)
   Genes: 6666666.59001.peg.1581

5. DNA replication (dreplication)
   → DNA replication  (cytosol)
   Genes: 6666666.59001.peg.2201 and 6666666.59001.peg.4 and 6666666.59001.peg.419 and 6666666.59001.peg.2482 and 6666666.59001.peg.708 and 6666666.59001.peg.3014 and 6666666.59001.peg.1968 and 6666666.59001.peg.167 and 6666666.59001.peg.1492 and (6666666.59001.peg.1047 or 6666666.59001.peg.1) and 6666666.59001.peg.978 and 6666666.59001.peg.98 and 6666666.59001.peg.2 and 6666666.59001.peg.3246 and 6666666.59001.peg.1094 and 6666666.59001.peg.168

6. Protein biosynthesis (pbiosynthesis)
   → Protein biosynthesis  (cytosol)
   Genes: 6666666.59001.peg.2772 and 6666666.59001.peg.3047 and 6666666.59001.peg.3046 and 6666666.59001.peg.3051 and 6666666.59001.peg.3061 and 6666666.59001.peg.332 and 6666666.59001.peg.2537 and 6666666.59001.peg.3049 and 6666666.59001.peg.3060 and 6666666.59001.peg.3245 and 6666666.59001.peg.1187 and 6666666.59001.peg.1702 and (6666666.59001.peg.2216 or 6666666.59001.peg.3089) and 6666666.59001.peg.1697 and 6666666.59001.peg.354 and 6666666.59001.peg.3067 and 6666666.59001.peg.3055 and 6666666.59001.peg.2480 and 6666666.59001.peg.693 and 6666666.59001.peg.420 and 6666666.59001.peg.1698 and 6666666.59001.peg.1582 and 6666666.59001.peg.715 and 6666666.59001.peg.3044 and 6666666.59001.peg.3032 and 6666666.59001.peg.1379 and 6666666.59001.peg.478 and 6666666.59001.peg.3058 and 6666666.59001.peg.3364 and 6666666.59001.peg.479 and 6666666.59001.peg.145 and 6666666.59001.peg.40 and 6666666.59001.peg.1700 and 6666666.59001.peg.1699 and 6666666.59001.peg.1978 and 6666666.59001.peg.2069 and 6666666.59001.peg.3042 and 6666666.59001.peg.3062 and 6666666.59001.peg.510 and 6666666.59001.peg.13 and 6666666.59001.peg.331 and 6666666.59001.peg.3054 and 6666666.59001.peg.3053 and 6666666.59001.peg.543 and 6666666.59001.peg.3068 and 6666666.59001.peg.1137 and 6666666.59001.peg.3057 and 6666666.59001.peg.3052 and 6666666.59001.peg.3048 and 6666666.59001.peg.3045 and 6666666.59001.peg.2650 and 6666666.59001.peg.2708 and 6666666.59001.peg.1096 and 6666666.59001.peg.2931 and 6666666.59001.peg.144 and 6666666.59001.peg.3050 and 6666666.59001.peg.373 and 6666666.59001.peg.3063 and 6666666.59001.peg.3056 and 6666666.59001.peg.12 and 6666666.59001.peg.3041 and 6666666.59001.peg.1370 and 6666666.59001.peg.3064 and 6666666.59001.peg.2696 and 6666666.59001.peg.1845 and 6666666.59001.peg.41 and 6666666.59001.peg.2699 and 6666666.59001.peg.3039 and 6666666.59001.peg.355

7. RNA transcription (rtranscription)
   → RNA transcription  (cytosol)
   Genes: 6666666.59001.peg.425 and 6666666.59001.peg.418 and 6666666.59001.peg.3363 and 6666666.59001.peg.3040 and 6666666.59001.peg.2287 and 6666666.59001.peg.2697 and 6666666.59001.peg.147 and 6666666.59001.peg.2562 and 6666666.59001.peg.146 and 6666666.59001.peg.3268 and 6666666.59001.peg.369

Boundary reactions, cytosol, leaves the system: 4-Hydroxy-benzyl alcohol; 5-deoxyribose; 5-Methylthio-D-ribose; glycolaldehyde; Hydroquinone; cardiolipin (tetratetradecanoyl, n-C14:0); cardiolipin (tetrahexadecanoyl, n-C16:0); cardiolipin (tetraoctadecanoyl, n-C18:0); cardiolipin (12-methyl-tetradecanoyl, anteiso-C15); cardiolipin (14-methyl-hexadecanoyl, anteiso-C17); cardiolipin (13-methyl-tetradecanoyl, iso-C15); cardiolipin (14-methyl-pentadecanoyl, iso-C16); cardiolipin (15-methyl-hexadecanoyl, iso-C17); 5-Deoxyadenosine; KDO(2)-lipid IV(A) with laurate.

Boundary reactions, cytosol, both ways: 4,5-dihydroxy-2,3-pentanedione; Produced biomass.

Boundary reactions, extracellular space, both ways: 1,5-Diaminopentane; 4-Aminobutanoate; 4-hydroxybenzoate; acetate; acetoacetate; acetaldehyde; N-acetyl-D-glucosamine; Adenosine; Adenosylcobalamin; 2-Oxoglutarate; D-alanine; L-alanine; L-alanyl-L-aspartate; L-alanyl-L-glutamine; L-alanyl-L-glutamate; L-alanylglycine; L-alanyl-L-histidine; L-alanyl-L-leucine; L-alanyl-L-threonine; Allantoin; L-arabinose; Arbutin; L-argininium(1+); L-asparagine; L-aspartate(1-); (R)-3-hydroxybutyrate; butyrate; calcium(2+); Cob(I)alamin; Cob(II)alamin; Cadmium; L-cysteinylglycine; Choline; Citrate; Chloride; carbon dioxide; Co2+; L-Carnitine; cytosine; crotonobetaine; Cu2+; L-cysteine; Cytidine; 2-deoxyadenosine; Deoxycytidine; laurate; Deoxyguanosine; Deoxyinosine; Dimethyl sulfide; Dimethyl sulfoxide; 2-deoxy-D-ribose; Deoxyuridine; ethanol; Fe2+; Fe3+; Formate; D-Fructose; Fumarate; D-Galactose; galactitol; D-Galacturonate; D-Glucosamine; gamma-butyrobetaine; glycolaldehyde; D-glucose; D-glucuronate; L-glutamine; L-glutamate(1-); Glycine; Glycyl-L-asparagine; Glycyl-L-aspartate; Glycerol; Glycerol 3-phosphate; Gly-Cys; Glycyl-L-glutamine; Glycyl-L-glutamate; Glycylleucine; Glycyl-L-methionine; Glycylphenylalanine; Glycylproline; Glycyl-L-tyrosine; Guanosine; proton; Water; Hydrogen sulfide; Hexadecanoate (n-C16:0); Hg2+; L-histidine; Hypoxanthine; L-isoleucine; Indole; Inosine; potassium; (R)-lactate; (S)-lactate; L-leucine; L-lysinium(1+); (S)-malate(2-); Maltose; Maltohexaose; maltotriose; D-Mannose; mannotriose (beta-1,4); D-Methionine; L-methionine; L-methionyl-L-alanine; L-methionine-R-sulfoxide; L-Methionine Sulfoxide; magnesium; Mn2+; D-Mannitol; Sodium; Nicotinate; Nicotinamide; Ammonium; nickel; NMN; Nitrite; Nitrate; O2; octadecanoate (n-C18:0); Ornithine; Lead; L-phenylalanine; hydrogenphosphate; (R)-Pantothenate; Diphosphate; Phenylpropanoate; L-proline; Putrescine; D-ribose; Salicin; D-glucitol; D-serine; L-serine; sulfate; Spermidine; Succinate; Sucrose; Tetrathionate; Thiamin; L-threonine; Thymidine; trimethylamine; Trimethylamine N-oxide; Trehalose; L-tryptophan; thiosulfate(2-); tetradecanoate (n-C14:0); L-tyrosine.

Boundary reactions, extracellular space, both ways: uracil; Urea; Uridine; L-valine; Xanthine; aldehydo-D-xylose; Zinc.